Pyrimidine metabolism in Actinomyces massiliensis 4401292
Subsystem of 1167628.4 (emmamglass/ProbioticsAndWomensHealth), a genome-scale metabolic model of Actinomyces massiliensis 4401292. It holds 39 reactions and 39 genes.
The model file names no subsystems; reactions are grouped by the subsystem or pathway that their identifiers have in BiGG, VMH, KEGG or MetaCyc, so a group may be only a fragment of its pathway.
Identifiers like ard:AXF14_10500 are KEGG genes, often of other species, which seem to stand in for this genome's matching genes.

reaction | equation | compartment | EC | gene rule | PMID
ODCase | Orotidylic acid + H+ -> UMP + CO2 | cytosol | 4.1.1.23 | ard:AXF14_10500 | -
Rxnqt-4150 | H2O + UMP -> Uridine + Phosphate | cytosol | 3.1.3.5 | bana:BARAN1_0251 or ahw:NCTC11636_01393 | -
Ump Kinase | ATP + H+ + UMP <-> ADP + UDP | cytosol | 2.7.4.14, 2.7.4.22, 2.7.4.4 | air:NCTC12972_01165 or ske:Sked_19860 | -
3-Hydroxypropionate:Nadp+ Oxidoreductase | Hydracrylic acid + NADP <-> 3-Oxopropanoate + NADPH + H+ | cytosol | 1.1.1.-, 1.1.1.298 | ane:AN27039_1186 or aok:A3BBH6_09350 | -
ATP:UDP phosphotransferase | ATP + UDP <-> ADP + UTP | cytosol | 2.7.4.6 | actz:CWT12_08160 | -
CTP aminohydrolase | CTP + H2O + H+ <-> UTP + NH3 | cytosol | 3.5.4.13 | acq:AM609_00870 | -
CTP synthase | H2O + ATP + L-Glutamine + UTP -> ADP + Phosphate + L-Glutamate + CTP + 2 H+ | cytosol | 6.3.4.2 | ard:AXF14_09560 | -
ATP:CDP phosphotransferase | ATP + CDP <-> ADP + CTP | cytosol | 2.7.4.6 | actz:CWT12_08160 | -
Utp:Ammonia Ligase (Adp-Forming) | ATP + NH3 + UTP -> ADP + Phosphate + CTP + 2 H+ | cytosol | 6.3.4.2 | ard:AXF14_09560 | -
Atp:2'-Deoxy-5-Hydroxymethylcytidine-5'-Diphosphate Phosphotransferase | 2'-Deoxy-5-hydroxymethylcytidine-5'-diphosphate + ATP <-> 2'-Deoxy-5-hydroxymethylcytidine-5'-triphosphate + ADP | cytosol | 2.7.4.6 | actz:CWT12_08160 | -
5-Methylcytosine aminohydrolase | 5-Methylcytosine + H2O + H+ <-> Thymine + NH3 | cytosol | 3.5.4.1 | sfa:Sfla_2548 | -
5,6-Dihydrothymine:NAD+ oxidoreductase | Dihydrothymine + NAD <-> NADH + H+ + Thymine | cytosol | 1.3.1.1 | pfl:PFL_2546 | -
5'-Nucleotidase (Dcmp) | dCMP + H2O -> Deoxycytidine + Phosphate | cytosol | 3.1.3.-, 3.1.3.5 | bana:BARAN1_0251 or ahw:NCTC11636_01393 | -
Cytidine-5'-Monophosphate Phosphohydrolase | CMP + H2O -> Cytidine + Phosphate | cytosol | 3.1.3.5, 3.1.3.91 | bana:BARAN1_0251 or ahw:NCTC11636_01393 | -
OPRT | PPi + H+ + Orotidylic acid <-> Orotate + PRPP | cytosol | 2.4.2.10 | ahw:NCTC11636_01437 | -
UMP diphosphorylase | Uracil + PRPP -> PPi + H+ + UMP | cytosol | 2.4.2.9 | asla:NCTC11923_00625 or ard:AXF14_10475 | -
(S)-dihydroorotate:quinone oxidoreductase | Chinone + S-Dihydroorotate <-> Orotate + Quinol | cytosol | 1.3.5.2 | acq:AM609_07655 | -
CARBPSYN-RXN | H2O + 2 ATP + L-Glutamine + H2CO3 -> 2 ADP + Phosphate + L-Glutamate + 2 H+ + Carbamoylphosphate | cytosol | 6.3.5.5 | acq:AM609_06875 or haxi:HAALTHF_04080n or mes:Meso_2095 or ard:AXF14_10490 | -
ASPCARBTRANS-RXN | L-Aspartate + Carbamoylphosphate -> N-Carbamoyl-L-aspartate + Phosphate + H+ | cytosol | 2.1.3.2 | actc:CHIBA101_2391 or aos:AXE84_10845 | -
Dihydroorotase | H+ + N-Carbamoyl-L-aspartate <-> S-Dihydroorotate + H2O | cytosol | 3.5.2.3 | avc:NCTC10951_00751 | -
Cytidylate Kinase | ATP + CMP + H+ <-> ADP + CDP | cytosol | 2.7.4.14, 2.7.4.25 | ske:Sked_19860 | -
2'-Deoxycytidine diphosphate:oxidized-thioredoxin 2'-oxidoreductase | CDP + trdrd <-> dCDP + H2O + trdox | cytosol | 1.17.4.1 | pml:ATP_00187 or asla:NCTC11923_00499 or jpo:G7058_09485 or ane:AN27039_0953 or asla:NCTC11923_00603 | -
Dcdp Phosphotransferase | ATP + dCDP <-> ADP + dCTP | cytosol | 2.7.4.6 | actz:CWT12_08160 | -
Dctp Deaminase | dCTP + H2O + H+ <-> dUTP + NH3 | cytosol | 3.5.4.13 | acq:AM609_00870 | -
Dutp Pyrophosphatase | H2O + dUTP -> dUMP + PPi + 2 H+ | cytosol | 3.6.1.19, 3.6.1.23 | cst:CLOST_0588 or ard:AXF14_00060 | -
5'-Nucleotidase (Dump) | H2O + dUMP -> Phosphate + Deoxyuridine | cytosol | 3.1.3.5 | bana:BARAN1_0251 or ahw:NCTC11636_01393 | -
deoxyuridine:orthophosphate 2-deoxy-D-ribosyltransferase | Deoxyuridine + Phosphate <-> Uracil + deoxyribose-1-phosphate | cytosol | 2.4.2.1, 2.4.2.23, 2.4.2.3 | actz:CWT12_00670 | -
5,6-Dihydrouracil:NAD+ oxidoreductase | Hydrouracil + NAD <-> NADH + H+ + Uracil | cytosol | 1.3.1.1 | pfl:PFL_2546 | -
ATP:dUMP phosphotransferase | ATP + H+ + dUMP <-> ADP + dUDP | cytosol | 2.7.4.4, 2.7.4.9 | sna:Snas_0844 or erz:ER308_07000 or avc:NCTC10951_01928 | -
2'-Deoxyuridine 5'-diphosphate:oxidized-thioredoxin | trdrd + UDP <-> dUDP + trdox + H2O | cytosol | 1.17.4.1 | pml:ATP_00187 or asla:NCTC11923_00499 or jpo:G7058_09485 or ane:AN27039_0953 or asla:NCTC11923_00603 | -
Dudp Phosphotransferase | ATP + dUDP <-> ADP + dUTP | cytosol | 2.7.4.6 | actz:CWT12_08160 | -
Thioredoxin Reductase (Nadph) | NADPH + H+ + trdox <-> NADP + trdrd | cytosol | 1.6.4.5, 1.8.1.9 | mgi:Mflv_0987 or chy:CHY_0560 or ard:AXF14_04775 | -
5,10-Methylenetetrahydrofolate:dUMP C-methyltransferase | 5-10-Methylenetetrahydrofolate + dUMP -> Dihydrofolate + dTMP | cytosol | 2.1.1.45 | air:NCTC12972_00385 | -
5'-nucleotidase (dTMP) | dTMP + H2O -> Thymidine + Phosphate | cytosol | 3.1.3.35, 3.1.3.5 | bana:BARAN1_0251 or ahw:NCTC11636_01393 | -
Thymidylate Kinase | ATP + H+ + dTMP <-> ADP + dTDP | cytosol | 2.7.4.12, 2.7.4.13, 2.7.4.9 | sna:Snas_0844 or erz:ER308_07000 or avc:NCTC10951_01928 | -
Dtdp Phosphotransferase | dTDP + ATP <-> TTP + ADP | cytosol | 2.7.4.6 | actz:CWT12_08160 | -
Cytidylate Kinase | ATP + H+ + dCMP <-> ADP + dCDP | cytosol | 2.7.4.14, 2.7.4.25 | ske:Sked_19860 | -
Cytidine-5'-Monophosphate Phosphoribohydrolase | H2O + CMP <-> Cytosine + alpha-D-Ribose 5-phosphate | cytosol | 3.2.2.10 | fpp:FPB0191_02241 | -
Cytosine aminohydrolase | Cytosine + H2O + H+ -> NH3 + Uracil | cytosol | 3.5.4.1 | sfa:Sfla_2548 | -